Organism: Homo sapiens
Category: Metabolic

Summary:
A triglyceride (TG, triacylglycerol, TAG, or triacylglyceride) is an ester derived from glycerol and three fatty acids. Triglycerides are the main constituents of body fat in humans and other animals, as well as vegetable fat. They are also present in the blood to enable the bidirectional transference of adipose fat and blood glucose from the liver, and are a major component of human skin oils. (Wikipedia) De novo biosynthesis of triglycerides is also known as the phosphatidic acid pathway, and it is mainly associated with the liver and adipose tissue. All membrane-localized enzymes are coloured dark green in the image. First, dihydroxyacetone phosphate (or glycerone phosphate) from glycolysis is used by the cytosolic enzyme glycerol-3-phosphate dehydrogenase [NAD(+)] to synthesize sn-glycerol 3-phosphate. Second, the mitochondrial outer membrane enzyme glycerol-3-phosphate acyltransferase esterifies an acyl-group to the sn-1 position of sn-glycerol 3-phosphate to form 1-acyl-sn-glycerol 3-phosphate (lysophosphatidic acid or LPA). The next three steps are localized to the endoplasmic reticulum membrane. The enzyme 1-acyl-sn-glycerol-3-phosphate acyltransferase converts LPA into phosphatidic acid (1,2-diacyl-sn-glycerol 3-phosphate) by esterifying an acyl-group to the sn-2 position of the glycerol backbone. Next, magnesium-dependent phosphatidate phosphatase catalyzes the conversion of phosphatidic acid into diacylglycerol. Last, the enzyme diacylglycerol O-acyltransferase synthesizes triacylglycerol from diacylglycerol and a fatty acyl-CoA.

Steps:
1. NADH + Dihydroxyacetone phosphate + Hydrogen Ion => NAD + Glycerol 3-phosphate; catalysed by Glycerol-3-phosphate dehydrogenase [NAD(+)], cytoplasmic (GPD1)
2. Isoheneicosanoyl-CoA + Glycerol 3-phosphate => Coenzyme A + LPA(i-21:0/0:0); catalysed by Glycerol-3-phosphate acyltransferase 1, mitochondrial (GPAM)
3. LPA(i-21:0/0:0) + Pentadecanoyl-CoA => Coenzyme A + PA(i-21:0/15:0); catalysed by 1-acyl-sn-glycerol-3-phosphate acyltransferase alpha (AGPAT1)
4. Water + PA(i-21:0/15:0) => DG(i-21:0/15:0/0:0) + Phosphate; catalysed by Phosphatidate phosphatase LPIN1 (LPIN1)
5. DG(i-21:0/15:0/0:0) + Isoeicosanoyl-CoA => Coenzyme A + TG(i-21:0/15:0/i-20:0); catalysed by Diacylglycerol O-acyltransferase 1 (DGAT1)

Linked pathways:
Glycolysis via Dihydroxyacetone phosphate

Proteins:
Glycerol-3-phosphate acyltransferase 1, mitochondrial (GPAM, Q9HCL2); Glycerol-3-phosphate dehydrogenase [NAD(+)], cytoplasmic (GPD1, P21695); 1-acyl-sn-glycerol-3-phosphate acyltransferase alpha (AGPAT1, Q99943); Diacylglycerol O-acyltransferase 1 (DGAT1, O75907); Phosphatidate phosphatase LPIN1 (LPIN1, Q14693)

Metabolites:
Coenzyme A; DG(i-21:0/15:0/0:0); Dihydroxyacetone phosphate; Glycerol 3-phosphate; Hydrogen Ion; Isoeicosanoyl-CoA; Isoheneicosanoyl-CoA; LPA(i-21:0/0:0); NAD; NADH; PA(i-21:0/15:0); Pentadecanoyl-CoA; Phosphate; TG(i-21:0/15:0/i-20:0); Water

References:
PMID 18238778, PMID 21873652, PMID 16214399, PMID 8944226, PMID 24549054, PMID 7772607, PMID 14702039, PMID 17974005

Pathway: De Novo Triacylglycerol Biosynthesis TG(i-21:0/15:0/i-20:0) (SMP0040850, PW041754)